One subsystem of Path2Models BMID000000140620, a genome-scale metabolic model of Komagataella pastoris (strain GS115 / ATCC 20864): 3 reactions and 3 genes.
The model assigns no subsystems; reactions are grouped by the KEGG pathway of their KEGG reaction, so a group may be only a fragment of its pathway. Arrows are two-way because the pipeline did not curate directions.

reaction | equation | compartment | EC | gene rule | PMID
Phenylacetaldehyde:NAD+ oxidoreductase | H2O + phenylacetaldehyde + NAD(+) <=> 2 H(+) + NADH(2-) + phenylacetate | intracellular | 1.2.1.39, 1.2.1.5 | PAS_chr2_1_0453 | -
R05487 | H2O + (2-hydroxyphenyl)acetate + NAD(+) <=> H(+) + NADH(2-) + dioxygen + phenylacetate | intracellular | 1.14.13.- | PAS_chr3_0864 | -
2-phenylacetamide amidohydrolase | H(+) + H2O + 2-phenylacetamide <=> H(+) + NH4(+) + phenylacetate | intracellular | 3.5.1.4 | PAS_chr3_0283 | -

Genes: PAS_chr2_1_0453, PAS_chr3_0283, PAS_chr3_0864

Subsystem: Styrene degradation